Lactobacillus fermentum strain NCDC 400 (Tjmoutinho/Lactobacillus): Riboflavin metabolism
Organism: Limosilactobacillus fermentum
4 reactions and 3 genes.
The model file names no subsystems; reactions are grouped by the subsystem or pathway that their identifiers have in BiGG, VMH, KEGG or MetaCyc, so a group may be only a fragment of its pathway.

1. D-ribulose 5-phosphate formate-lyase (L-3,4-dihydroxybutan-2-one 4-phosphate-forming), EC 4.1.99.12
   D-Ribulose5-phosphate → Formate + H+ + 3-4-dihydroxy-2-butanone4-phosphate  (cytosol)
   Genes: 1613_._168_._peg_._1859

2. ATP:riboflavin 5'-phosphotransferase, EC 2.7.1.26
   ATP + Riboflavin ⇌ ADP + FMN + H+  (cytosol)
   Genes: 1613_._168_._peg_._1175 and 1613_._168_._peg_._1175

3. ATP:FMN adenylyltransferase, EC 2.7.7.2
   ATP + FMN → PPi + FAD  (cytosol)
   Genes: 1613_._168_._peg_._1175 and 1613_._168_._peg_._1175

4. 2,5-Diamino-6-hydroxy-4-(5-phosphoribosylamino)-pyrimidine 2-aminohydrolase, EC 3.5.4.26
   H2O + H+ + 2,5-Diamino-6-(5'-phosphoribosylamino)-4-pyrimidineone → NH3 + 5-Amino-6--5-phosphoribosylaminouracil  (cytosol)
   Genes: 1613_._168_._peg_._1488